One subsystem of AGORA 1.03 Corynebacterium striatum ATCC 6940, a genome-scale metabolic model of Corynebacterium striatum ATCC 6940: 3 reactions and 1 gene.

1. Myo-Inositol 1-Phosphatase, EC 3.1.3.25
   H2O + 1D-myo-inositol 1-phosphate(2-) -> myo-inositol + phosphate  (cytosol)
   Genes: g.1991.peg.2176

2. Myo-Inositol 3-Phosphatase, EC 3.1.3.25
   H2O + 1D-myo-inositol 3-phosphate(2-) -> myo-inositol + phosphate  (cytosol)
   Genes: g.1991.peg.2176

3. Myo-Inositol 4-Phosphatase, EC 3.1.3.25
   H2O + 1D-myo-inositol 4-phosphate(2-) -> myo-inositol + phosphate  (cytosol)
   Genes: g.1991.peg.2176

Subsystem: Inositol phosphate metabolism